One subsystem of blankName (saracardoso/Metabolic_Models), a genome-scale metabolic model of Homo sapiens: 65 reactions and 53 genes.

- citrulline + H+ + Pi -> carbamoyl-phosphate + ornithine in the mitochondria. MAR03809 (EC 2.1.3.3), encoded by OTC. PMID 12788037, 893420. Closed in the default model.
- AKG + ornithine <-> glutamate + L-glutamate 5-semialdehyde in the mitochondria. MAR03807 (EC 2.6.1.13), encoded by OAT. PMID 11465067, 3816496, 6819292.
- glutamate + 2 H+ + NADH <-> H2O + L-glutamate 5-semialdehyde + NAD+ in the mitochondria. MAR03806 (EC 1.5.1.12), encoded by ALDH4A1. PMID 1286669, 2211729.
- 1-pyrroline-5-carboxylate + H+ + H2O <-> L-glutamate 5-semialdehyde in the mitochondria. MAR03820 (EC 1.5.1.12), encoded by ALDH4A1. PMID 1286669, 2211729, 8621661.
- ATP + glutamate -> ADP + glutamyl-5-phosphate in the mitochondria. MAR03895 (EC 2.7.2.11), encoded by ALDH18A1. PMID 10736367, 8761662.
- glutamyl-5-phosphate + H+ + NADPH -> L-glutamate 5-semialdehyde + NADP+ + Pi in the mitochondria. MAR03897 (EC 1.2.1.41), encoded by ALDH18A1. PMID 10736367, 8761662.
- acetyl-CoA + glutamate -> CoA + H+ + N-acetyl-L-glutamate in the mitochondria. MAR08416, encoded by NAGS.
- arginine + H2O -> ornithine + urea in the cytosol. MAR03816 (EC 3.5.3.1), encoded by ARG2 or ARG1. PMID 12055339, 3583682, 743206, 9144563. Closed in the default model.
- H+ + ornithine -> CO2 + putrescine in the cytosol. MAR04212 (EC 4.1.1.17), encoded by ODC1. PMID 10623504, 15670771, 6853503, 8608396.
- putrescine + S-adenosylmethioninamine -> 5-methylthioadenosine + H+ + spermidine in the cytosol. MAR04075 (EC 2.5.1.16), encoded by SRM. PMID 2730590, 3109311.
- 5-methylthioadenosine + Pi -> adenine + methylthioribose-1p in the cytosol. MAR05384 (EC 2.4.2.28), encoded by MTAP. PMID 1903946, 415762, 5378381, 7732755.
- S-adenosylmethioninamine + spermidine -> 5-methylthioadenosine + H+ + spermine in the cytosol. MAR04077 (EC 2.5.1.16, 2.5.1.22), encoded by SMS or SRM. PMID 2730590, 3109311.
- CoA + H+ + N1-acetylspermidine <-> acetyl-CoA + spermidine in the cytosol. MAR06938 (EC 2.3.1.57), encoded by SAT1 or SAT2. PMID 10978316.
- CoA + H+ + N8-acetylspermidine <-> acetyl-CoA + spermidine in the cytosol. MAR06940, no gene assigned.
- acetyl-CoA + putrescine -> CoA + H+ + N-acetylputrescine in the cytosol. MAR08603 (EC 2.3.1.57), encoded by SAT1 or SAT2.
- H2O + N-acetylputrescine + O2 -> H+ + H2O2 + N4-acetylaminobutanal + NH3 in the cytosol. MAR08604 (EC 1.4.3.4), encoded by AOC1 or MAOB or AOC3 or AOC2 or MAOA.
- H2O + N4-acetylaminobutanal + NAD+ -> 4-acetamidobutanoate + 2 H+ + NADH in the cytosol. MAR08605 (EC 1.2.1.3), encoded by ALDH3A2 or ALDH2 or ALDH1B1 or ALDH9A1 or ALDH7A1.
- dehydrospermidine + H+ + NADH <-> NAD+ + spermidine in the cytosol. MAR06965 (EC 2.5.1.46), encoded by DHPS. PMID 9188485, 9188485, 9188485, 9188485.
- H2O + O2 + putrescine -> 4-aminobutanal + H+ + H2O2 + NH3 in the cytosol. MAR08606 (EC 1.4.3.22), encoded by AOC1 or AOC2. Closed in the default model.
- H2O + N-acetylornithine <-> acetate + ornithine in the cytosol. MAR08425 (EC 3.5.1.14), encoded by ABHD14A-ACY1 or ACY1.
- arginine + H2O -> citrulline + H+ + NH3 in the cytosol. MAR03832 (EC 3.5.3.6), no gene assigned. Closed in the default model.
- CO2 + H2O -> H+ + HCO3- in the mitochondria. MAR03956 (EC 4.2.1.1), encoded by CA5B or CA5A.
- H+ + SAM -> CO2 + S-adenosylmethioninamine in the cytosol. MAR04073 (EC 4.1.1.50), encoded by AMD1. PMID 1764068.
- arginine + H+ + NADPH + O2 <-> H2O + N-(omega)-hydroxyarginine + NADP+ in the cytosol. MAR04190 (EC 1.14.13.39), encoded by NOS2 or NOS1 or NOS3. PMID 11125020, 7515853.
- 2 N-(omega)-hydroxyarginine + NADPH + 2 O2 -> 2 citrulline + H+ + 2 H2O + NADP+ + 2 NO in the cytosol. MAR03993 (EC 1.14.13.39), encoded by NOS2 or NOS1 or NOS3.
- arginine + H+ -> agmatine + CO2 in the mitochondria. MAR04191 (EC 4.1.1.19), encoded by AZIN2. PMID 10800966, 14738999.
- agmatine + H2O -> putrescine + urea in the mitochondria. MAR04424 (EC 3.5.3.11), encoded by AGMAT. PMID 11804860, 14648699.
- H+ + ornithine -> CO2 + putrescine in the extracellular. MAR04422 (EC 4.1.1.17), encoded by ODC1. PMID 10623504, 15670771, 6853503, 8608396.
- H2O + O2 + putrescine -> 4-aminobutanal + H+ + H2O2 + NH3 in the extracellular. MAR04423 (EC 1.4.3.10, 1.4.3.6), encoded by AOC1 or AOC3 or AOC2. PMID 12072962, 15795708, 17006978, 6403048.
- creatine + H+ + SAH <-> guanidinoacetate + SAM in the cytosol. MAR04583 (EC 2.1.1.2), encoded by GAMT. PMID 11165387, 12969151, 13192118, 15465786, 8547310.
- H2O + O2 + spermine -> H+ + H2O2 + NH3 + spermine monoaldehyde in the extracellular. MAR06932 (EC 1.4.3.6, 1.4.3.21, 1.4.3.22), encoded by AOC1 or AOC3 or AOC2. PMID 7040832, 10047787. Closed in the default model.
- H2O + O2 + spermine monoaldehyde -> H+ + H2O2 + NH3 + spermine dialdehyde in the extracellular. MAR06935 (EC 1.4.3.6, 1.4.3.21, 1.4.3.22), encoded by AOC1 or AOC3 or AOC2. PMID 10047787, 7040832. Closed in the default model.
- H2O + O2 + spermidine -> H+ + H2O2 + NH3 + spermidine monoaldehyde 1 in the extracellular. MAR06942 (EC 1.4.3.6, 1.4.3.21, 1.4.3.22), encoded by AOC1 or AOC3 or AOC2. PMID 10047787, 7040832. Closed in the default model.
- H2O + O2 + spermidine monoaldehyde 1 -> H+ + H2O2 + NH3 + spermidine dialdehyde in the extracellular. MAR06948 (EC 1.4.3.6, 1.4.3.21, 1.4.3.22), encoded by AOC1 or AOC3 or AOC2. PMID 7040832, 10047787. Closed in the default model.
- H2O + O2 + spermidine -> H+ + H2O2 + NH3 + spermidine monoaldehyde 2 in the extracellular. MAR06945 (EC 1.4.3.6, 1.4.3.21, 1.4.3.22), encoded by AOC1 or AOC3 or AOC2. PMID 7040832, 10047787. Closed in the default model.
- H2O + O2 + spermidine monoaldehyde 2 -> H+ + H2O2 + NH3 + spermidine dialdehyde in the extracellular. MAR06951 (EC 1.4.3.6, 1.4.3.21, 1.4.3.22), encoded by AOC1 or AOC3 or AOC2. PMID 10047787, 7040832. Closed in the default model.
- 1,3-diaminopropane + 1-pyrroline <-> dehydrospermidine in the cytosol. MAR06966 (EC 2.5.1.46), encoded by DHPS. PMID 9188485, 9188485, 9188485, 9188485.
- arginine + H2O -> ornithine + urea in the mitochondria. MAR08426 (EC 3.5.3.1), encoded by ARG2 or ARG1. Closed in the default model.
- ADP + creatine-phosphate + H+ <-> ATP + creatine in the mitochondria. MAR08427 (EC 2.7.3.2), encoded by CKM or CKMT2 or CKB or CKMT1A or CKMT1B.
- creatine-phosphate -> creatinine + Pi in the cytosol. MAR08431, no gene assigned.
- FAD + sarcosine + THF -> 5,10-methylene-THF + FADH2 + glycine in the mitochondria. MAR08432 (EC 1.5.8.3), encoded by SARDH. Closed in the default model.
- 2,3-diketo-5-methylthiopentyl-1-phosphate + H2O + O2 -> 4-methylthio-2-oxobutanoic acid + formate + 2 H+ + Pi in the cytosol. 2, 3-Diketo-5-Methylthio-1-Phosphopentane Degradation Reaction, no gene assigned. PMID 2543672. Closed in the default model.
- 4-methylthio-2-oxobutanoic acid + glutamine + 2 H+ -> glutamate + methionine in the cytosol. MAR08607, no gene assigned.
- arginine + 2 NADPH + 2 O2 -> citrulline + 2 H2O + 2 NADP+ + NO in the cytosol. L-Arginine, NADPH:Oxygen Oxidoreductase (Nitric-Oxide-Forming) (EC 1.14.13.39), encoded by NOS2 or NOS1 or NOS3. PMID 11125020, 7515853.
- 1-pyrroline-5-carboxylate + H+ + H2O <-> L-glutamate 5-semialdehyde in the cytosol. MAR03819 (EC 1.5.1.12), encoded by ALDH4A1.
- 1-pyrroline-5-carboxylate + 2 H+ + NADPH -> NADP+ + proline in the cytosol. MAR03833 (EC 1.5.1.2), encoded by PYCR3 or PYCR2 or PYCR1 or LEFTY1. PMID 12514185, 2722838, 3768405, 6250440. Closed in the default model.
- AKG + O2 + proline -> CO2 + succinate + trans-4-hydroxy-L-proline in the cytosol. MAR04776 (EC 1.14.11.2), encoded by P4HA2 or P4HA1 or P4HA3. Closed in the default model.
- NAD+ + trans-4-hydroxy-L-proline -> 2 H+ + L-1-pyrroline-3-hydroxy-5-carboxylate + NADH in the cytosol. MAR04778 (EC 1.5.1.2), encoded by PYCR3 or PYCR2 or PYCR1 or LEFTY1. PMID 12514185, 3768405, 6250440, 675382. Closed in the default model.
- NADP+ + trans-4-hydroxy-L-proline -> 2 H+ + L-1-pyrroline-3-hydroxy-5-carboxylate + NADPH in the cytosol. MAR04780 (EC 1.5.1.2), encoded by PYCR3 or PYCR2 or PYCR1 or LEFTY1. PMID 12514185, 3768405, 6250440, 675382. Closed in the default model.
- FAD + proline -> 1-pyrroline-5-carboxylate + FADH2 + H+ in the cytosol. MAR08610 (EC 1.5.99.8), encoded by PRODH2.
- 1-pyrroline-5-carboxylate + 2 H+ + NADH -> NAD+ + proline in the cytosol. MAR03835 (EC 1.5.1.2), encoded by PYCR3 or PYCR2 or PYCR1 or LEFTY1. PMID 12376638, 12514185, 16730026, 3768405, 6250440, 9003320. Closed in the default model.
- 1-pyrroline-5-carboxylate + 2 H+ + NADH -> NAD+ + proline in the mitochondria. MAR03837 (EC 1.5.1.2), encoded by PYCR3 or PYCR2 or PYCR1 or LEFTY1. Closed in the default model.
- AKG + O2 + proline -> CO2 + succinate + trans-4-hydroxy-L-proline in the mitochondria. MAR04777 (EC 1.14.11.2), encoded by P4HA2 or P4HA1 or P4HA3. Closed in the default model.
- NAD+ + trans-4-hydroxy-L-proline -> 2 H+ + L-1-pyrroline-3-hydroxy-5-carboxylate + NADH in the mitochondria. MAR04779 (EC 1.5.1.2), encoded by PYCR3 or PYCR2 or PYCR1 or LEFTY1. PMID 12514185, 3768405, 6250440, 675382. Closed in the default model.
- 2 H2O + L-1-pyrroline-3-hydroxy-5-carboxylate + NAD+ -> H+ + L-erythro-4-hydroxyglutamate + NADH in the mitochondria. MAR04784 (EC 1.5.1.12), encoded by ALDH4A1. PMID 1286669, 15535970, 2211729.
- AKG + L-erythro-4-hydroxyglutamate -> 4-hydroxy-2-oxoglutarate + glutamate in the mitochondria. MAR04786 (EC 2.6.1.1, 2.6.1.23), encoded by GOT1 or GOT2.
- 4-hydroxy-2-oxoglutarate -> glyoxalate + pyruvate in the mitochondria. MAR04787 (EC 4.1.3.16), encoded by HOGA1.
- 2 H+ + L-erythro-4-hydroxyglutamate + NADH <-> H2O + L-4-hydroxyglutamate semialdehyde + NAD+ in the mitochondria. MAR08097 (EC 1.5.1.12), encoded by ALDH4A1.
- H+ + H2O + L-1-pyrroline-3-hydroxy-5-carboxylate <-> L-4-hydroxyglutamate semialdehyde in the mitochondria. MAR08096 (EC 1.5.1.12), encoded by ALDH4A1.
- L-erythro-4-hydroxyglutamate + OAA -> 4-hydroxy-2-oxoglutarate + aspartate in the mitochondria. MAR08098 (EC 2.6.1.21), encoded by GOT2. Closed in the default model.
- 2 H2O + L-1-pyrroline-3-hydroxy-5-carboxylate + NADP+ -> H+ + L-erythro-4-hydroxyglutamate + NADPH in the mitochondria. MAR04785 (EC 1.5.1.12), encoded by ALDH4A1. PMID 1286669, 2211729.
- NADP+ + trans-4-hydroxy-L-proline -> 2 H+ + L-1-pyrroline-3-hydroxy-5-carboxylate + NADPH in the mitochondria. MAR04781 (EC 1.5.1.2), encoded by PYCR3 or PYCR2 or PYCR1 or LEFTY1. PMID 12514185, 3768405, 6250440, 675382.
- FAD + proline -> 1-pyrroline-5-carboxylate + FADH2 + H+ in the mitochondria. MAR08611 (EC 1.5.99.8), encoded by PRODH or PRODH2. Closed in the default model.
- 1-pyrroline-5-carboxylate + H+ + ubiquinol -> proline + ubiquinone in the mitochondria. MAR03838 (EC 1.5.99.8), encoded by PRODH or PRODH2. PMID 18506409. Closed in the default model.
- 1-pyrroline-5-carboxylate + 2 H+ + NADPH -> NADP+ + proline in the mitochondria. MAR08609 (EC 1.5.1.2), encoded by PYCR3 or PYCR2 or PYCR1 or LEFTY1. Closed in the default model.

Genes: ALDH4A1, OAT, OTC, ARG2, ARG1, PYCR3, PYCR2, PYCR1, LEFTY1, PRODH, PRODH2, ALDH18A1, CA5B, CA5A, NOS2, NOS1, NOS3, AMD1, SRM, SMS, AZIN2, ODC1, AOC1, AOC3, AOC2, AGMAT, GAMT, P4HA2, P4HA1, P4HA3, GOT1, GOT2, HOGA1, MTAP, SAT1, SAT2, DHPS, NAGS, ABHD14A-ACY1, ACY1, CKM, CKMT2, CKB, CKMT1A, CKMT1B, SARDH, MAOB, MAOA, ALDH3A2, ALDH2, ALDH1B1, ALDH9A1, ALDH7A1

Subsystem: Arginine and proline metabolism